Thiamine metabolism in Lactobacillus delbrueckii subsp. bulgaricus
Subsystem of Lactobacillus delbrueckii subsp. bulgaricus strain LBB.B5 (Tjmoutinho/Lactobacillus), a genome-scale metabolic model of Lactobacillus delbrueckii subsp. bulgaricus. It holds 4 reactions and 4 genes.
The model file names no subsystems; reactions are grouped by the subsystem or pathway that their identifiers have in BiGG, VMH, KEGG or MetaCyc, so a group may be only a fragment of its pathway.

- ATP + Thiamin <-> AMP + TPP + H+ in the cytosol. ATP:thiamine diphosphotransferase (EC 2.7.6.2), encoded by 1585_._21_._peg_._1678.
- ATP + H+ + Thiamine phosphate <-> ADP + TPP in the cytosol. ATP:thiamin-phosphate phosphotransferase (EC 2.7.4.16), encoded by 1585_._21_._peg_._1882.
- H2O + Thiamin -> H+ + Toxopyrimidine + 4-Methyl-5--2-hydroxyethyl-thiazole in the cytosol. Thiamin hydrolase (EC 3.5.99.2), encoded by 1585_._21_._peg_._976.
- Pyruvate + H+ + Glyceraldehyde3-phosphate -> CO2 + 1-deoxy-D-xylulose5-phosphate in the cytosol. 1-Deoxy-D-xylulose-5-phosphate pyruvate-lyase (carboxylating) (EC 2.2.1.7), encoded by 1585_._21_._peg_._448.

Genes: 1585_._21_._peg_._1678, 1585_._21_._peg_._976, 1585_._21_._peg_._448, 1585_._21_._peg_._1882